One subsystem of The Consensus Genome-Scale Metabolic Model of Yeast (hongzhonglu/digital_cell_course), a genome-scale metabolic model of Saccharomyces cerevisiae S288C: 3 reactions and 2 genes.

1. itaconate-CoA ligase (ADP-forming), EC 6.2.1.5
   ATP + CoA + itaconate <=> ADP + itaconyl-CoA + phosphate  (mitochondrion)
   Genes: LSC2 and LSC1
   Evidence: PMID 9874242

2. spontaneous cis-aconitate(3-) to trans-aconitate
   cis-aconitate <=> trans-aconitate  (mitochondrion)
   Evidence: PMID 11329290

3. spontaneous cis-aconitate(3-) to trans-aconitate
   cis-aconitate <=> trans-aconitate  (cytoplasm)
   Evidence: PMID 11329290

Genes: LSC2, LSC1

Subsystem: C5-branched dibasic acid metabolism